blankName (saracardoso/Metabolic_Models): Beta oxidation of di-unsaturated fatty acids (n-6) (mitochondrial)
Organism: Homo sapiens
19 reactions and 16 genes.

- FAD + linoleoyl-CoA => FADH2 + trans,cis,cis-2,9,12-octadecatrienoyl-CoA in the mitochondria. MAR03275 (EC 1.3.8.7, 1.3.8.8, 1.3.8.9, 1.3.99.-), encoded by ACADVL or ACADL or ACADM or ACAD9. PMID 8973539, 10407780, 11356167. MetaNetX MNXR125224.
- H2O + trans,cis,cis-2,9,12-octadecatrienoyl-CoA => (3S)-3-hydroxylinoleoyl-CoA in the mitochondria. MAR03277 (EC 4.2.1.17), encoded by HADHA and EHHADH and ECHS1. PMID 9920399, 10407780, 7923814, 9568246.
- (3S)-3-hydroxylinoleoyl-CoA + NAD+ => 3-oxolinoleoyl-CoA + H+ + NADH in the mitochondria. MAR03278 (EC 1.1.1.35, 1.1.1.211), encoded by HSD17B10 and HADHA and HADH. PMID 7846063.
- 3-oxolinoleoyl-CoA + CoA => acetyl-CoA + cis,cis-palmito-7,10-dienoyl-CoA in the mitochondria. MAR03279 (EC 2.3.1.16, 1.1.1.211), encoded by HADHA and HADHB and ACAA2. PMID 10407780, 9920399, 7923814, 9568246.
- cis,cis-palmito-7,10-dienoyl-CoA + FAD => FADH2 + trans,cis,cis-2,7,10-hexadecatrienoyl-CoA in the mitochondria. MAR03280 (EC 1.3.8.7, 1.3.8.8, 1.3.8.9, 1.3.99.-), encoded by ACADVL or ACADL or ACADM or ACAD9. PMID 8973539, 10407780, 11356167.
- H2O + trans,cis,cis-2,7,10-hexadecatrienoyl-CoA => (3S)-3-hydroxy-cis,cis-palmito-7,10-dienoyl-CoA in the mitochondria. MAR03281 (EC 4.2.1.17), encoded by HADHA and EHHADH and ECHS1. PMID 9920399, 9568246, 7923814, 10407780, 7775433, 10407780.
- (3S)-3-hydroxy-cis,cis-palmito-7,10-dienoyl-CoA + NAD+ => 3-oxo-cis,cis-7,10-hexadecadienoyl-CoA + H+ + NADH in the mitochondria. MAR03282 (EC 1.1.1.35, 1.1.1.211), encoded by HSD17B10 and HADHA and HADH. PMID 10407780, 7775433.
- 3-oxo-cis,cis-7,10-hexadecadienoyl-CoA + CoA => acetyl-CoA + cis,cis-myristo-5,8-dienoyl-CoA in the mitochondria. MAR03283 (EC 2.3.1.16, 1.1.1.211), encoded by HADHA and HADHB and ACAA2. PMID 10407780, 9568246, 7923814, 9920399, 7775433, 10407780.
- cis,cis-myristo-5,8-dienoyl-CoA + FAD => FADH2 + trans-2-cis,cis-5,8-tetradecatrienoyl-CoA in the mitochondria. MAR03284 (EC 1.3.8.7, 1.3.8.8, 1.3.8.9, 1.3.99.-), encoded by ACADVL or ACADL or ACADM or ACAD9. PMID 8973539, 10407780, 11356167. Closed in the default model.
- H2O + trans-2-cis,cis-5,8-tetradecatrienoyl-CoA => 3(S)-hydroxy-(5Z,8Z)-tetradecadienoyl-CoA in the mitochondria. MAR03285 (EC 4.2.1.17), encoded by HADHA and EHHADH and ECHS1.
- 3(S)-hydroxy-(5Z,8Z)-tetradecadienoyl-CoA + NAD+ => 3-oxo-cis,cis-5,8-tetradecadienoyl-CoA + H+ + NADH in the mitochondria. MAR03286 (EC 1.1.1.35, 1.1.1.211), encoded by HSD17B10 and HADHA and HADH.
- 3-oxo-cis,cis-5,8-tetradecadienoyl-CoA + CoA => acetyl-CoA + cis,cis-3,6-dodecadienoyl-CoA in the mitochondria. MAR03287 (EC 2.3.1.16, 1.1.1.211), encoded by HADHA and HADHB and ACAA2.
- cis,cis-3,6-dodecadienoyl-CoA => trans,cis-lauro-2,6-dienoyl-CoA in the mitochondria. MAR03288 (EC 5.3.3.8, 5.3.3.-), encoded by ECH1 or ECI1 or ECI2 or EHHADH. PMID 10407780. KEGG R04756; MetaNetX MNXR109096.
- H2O + trans,cis-lauro-2,6-dienoyl-CoA => (3S)-3-hydroxydodec-cis-6-enoyl-CoA in the mitochondria. MAR03290 (EC 4.2.1.17), encoded by HADHA and EHHADH and ECHS1. PMID 9920399, 10407780, 7923814, 9568246. MetaNetX MNXR125225.
- (3S)-3-hydroxydodec-cis-6-enoyl-CoA + NAD+ => 3-oxolaur-6-cis-enoyl-CoA + H+ + NADH in the mitochondria. MAR03292 (EC 1.1.1.35, 1.1.1.211), encoded by HSD17B10 and HADHA and HADH.
- 3-oxolaur-6-cis-enoyl-CoA + CoA => 4-cis-decenoyl-CoA + acetyl-CoA in the mitochondria. MAR03293 (EC 2.3.1.16, 1.1.1.211), encoded by HADHA and HADHB and ACAA2. PMID 7923814, 9920399, 10407780, 9568246.
- 4-cis-decenoyl-CoA + FAD => 2-trans-4-cis-decadienoyl-CoA + FADH2 in the mitochondria. MAR03294 (EC 1.3.8.7, 1.3.8.8, 1.3.8.9, 1.3.99.-), encoded by ACADVL or ACADL or ACADM or ACAD9. PMID 8973539, 10407780, 11356167. Closed in the default model.
- 2-trans-4-cis-decadienoyl-CoA + H+ + NADH => NAD+ + trans-3-decenoyl-CoA in the mitochondria. MAR03296 (EC 1.3.1.34), encoded by DECR1 or DECR2. PMID 7775433, 11356164. MetaNetX MNXR124610. Closed in the default model.
- (2E)-decenoyl-CoA <=> trans-3-decenoyl-CoA in the mitochondria. MAR03298 (EC 5.3.3.8), encoded by ECI1 or ECI2. PMID 11356164, 7775433. MetaNetX MNXR118942.

Genes: ACADVL, ACADL, ACADM, ACAD9, HADHA, EHHADH, ECHS1, HSD17B10, HADH, HADHB, ACAA2, ECH1, ECI1, ECI2, DECR1, DECR2